AGORA2 Streptococcus mutans TCI 268: Alanine and aspartate metabolism
Organism: Streptococcus mutans TCI 268
8 reactions and 14 genes.

- L-alanine <=> D-alanine in the cytosol. Alanine Racemase (EC 5.1.1.1), encoded by (WP_002263464.1 or KC3_RS0107915) or WP_029208308.1.
- 2 D-alanine + ATP => ADP + D-Alanyl-D-alanine + H+ + phosphate in the cytosol. D-alanine--D-alanine ligase (EC 6.3.2.4), no gene assigned.
- N-acetyl-L-aspartate(2-) + H2O => Acetate + L-aspartate in the cytosol. N-Acetyl-L-Aspartate Amidohydrolase (EC 3.5.1.15), encoded by KC3_RS0107870.
- L-aspartate + ATP + L-citrulline => AMP + N(omega)-(L-Arginino)succinate + H+ + Diphosphate in the cytosol. Argininosuccinate Synthase (EC 6.3.4.5), encoded by KC3_RS0101345 or WP_002271220.1.
- N(omega)-(L-Arginino)succinate <=> L-arginine + Fumarate in the cytosol. Argininosuccinate Lyase (EC 4.3.2.1), encoded by argH or KC3_RS0101350.
- L-aspartate + ATP + L-glutamine + H2O => AMP + L-asparagine + L-glutamate + H+ + Diphosphate in the cytosol. Asparagine Synthase (Glutamine-Hydrolysing) (EC 6.3.5.4), no gene assigned.
- L-asparagine + H2O => L-aspartate + Ammonium in the cytosol. L-Asparagine Amidohydrolase / Cyanoamino Acid Metabolism / Nitrogen Metabolism Ec:3.5.1.1 Ec:3.5.1.38, encoded by WP_002263467.1 or KC3_RS0107900.
- 2-Oxoglutarate + L-aspartate <=> L-glutamate + Oxaloacetate in the cytosol. Aspartate Transaminase (EC 2.6.1.1), encoded by KC3_RS0102755 or KC3_RS0105760 or WP_019320728.1 or KC3_RS0103500.

Genes: WP_002263464.1, KC3_RS0107915, WP_029208308.1, argH, KC3_RS0101350, KC3_RS0101345, WP_002271220.1, KC3_RS0102755, KC3_RS0105760, WP_019320728.1, KC3_RS0103500, KC3_RS0107870, WP_002263467.1, KC3_RS0107900